Glutamate metabolism in Sinorhizobium meliloti 1021
Subsystem of Smeli (uditakankananonononono/mega27-02-virtual-cell), a genome-scale metabolic model of Sinorhizobium meliloti 1021. It holds 8 reactions and 14 genes.
The model file names no subsystems; reactions are grouped by the subsystem or pathway that their identifiers have in BiGG, VMH, KEGG or MetaCyc, so a group may be only a fragment of its pathway.

reaction | equation | compartment | EC | gene rule | PMID
UDP N acetylglucosamine diphosphorylase | N-Acetyl-D-glucosamine 1-phosphate + H+ + UTP ⇌ Diphosphate + UDP-N-acetyl-D-galactosamine | cytosol | 2.7.7.23 | SMc00232 | -
Glutamine synthetase | ATP + L-Glutamate + Ammonium → ADP + L-Glutamine + H+ + Phosphate | cytosol | 6.3.1.2 | SM_b20745 or SMc00948 or SMc01594 or SMc02613 | -
Glutaminase | L-Glutamine + H2O → L-Glutamate + Ammonium | cytosol | 1.4.1.13, 1.4.7.1, 3.5.1.2, 3.5.1.38, 4.3.3.6, 6.3.4.2, 6.3.5.2, 6.3.5.4, 6.3.5.5 | SMc00394 or SMc00486 or SMc04013 | -
Glutamate Decarboxylase | L-Glutamate + H+ → 4-Aminobutanoate + CO2 | cytosol | 4.1.1.15 | SM_b21414 | -
Glutamate dehydrogenase  NAD | L-Glutamate + H2O + Nicotinamide adenine dinucleotide ⇌ 2-Oxoglutarate + H+ + Nicotinamide adenine dinucleotide - reduced + Ammonium | cytosol | 1.4.1.2, 1.4.1.3, 1.4.1.4 | SMc04085 | -
Glutamate dehydrogenase (NADP) | L-Glutamate + H2O + Nicotinamide adenine dinucleotide phosphate ⇌ 2-Oxoglutarate + H+ + Nicotinamide adenine dinucleotide phosphate - reduced + Ammonium | cytosol | 1.4.1.13, 1.4.1.3, 1.4.1.4 | SMa0228 | -
Glutamate synthase  NADH2 | 2-Oxoglutarate + L-Glutamine + H+ + Nicotinamide adenine dinucleotide - reduced → 2 L-Glutamate + Nicotinamide adenine dinucleotide | cytosol | 1.4.1.14 | SMc04026 and SMc04028 | -
Glutamate synthase (NADPH) | 2-Oxoglutarate + L-Glutamine + H+ + Nicotinamide adenine dinucleotide phosphate - reduced → 2 L-Glutamate + Nicotinamide adenine dinucleotide phosphate | cytosol | 1.4.1.13 | SMc02612 or SMc04028 or (SMc04026 and SMc04028) | -

Genes: SM_b20745, SMc00948, SMc01594, SMc02613, SM_b21414, SMc04085, SMa0228, SMc00394, SMc00486, SMc04013, SMc04026, SMc04028, SMc02612, SMc00232